Transport, extracellular in Streptococcus agalactiae GB00865 (part 1 of 3)
Subsystem of AGORA2 Streptococcus agalactiae GB00865, a genome-scale metabolic model of Streptococcus agalactiae GB00865, version 2.01. It holds 460 reactions and 119 genes.

1. Glucuronate transport in via proton symport (in),1-hydroxy S-ibuprofen-glucuronide
   1-hydroxy S-ibuprofen-glucuronide [extracellular space] + H+ [extracellular space] -> 1-hydroxy S-ibuprofen-glucuronide [cytosol] + H+ [cytosol]

2. beta-glucuronidase reaction product export,1-hydroxy S-ibuprofen
   1-hydroxy S-ibuprofen [cytosol] -> 1-hydroxy S-ibuprofen [extracellular space]

3. Glucuronate transport in via proton symport 1-OH-midazolam-glucuronide
   1-OH-midazolam-glucuronide [extracellular space] + H+ [extracellular space] -> 1-OH-midazolam-glucuronide [cytosol] + H+ [cytosol]

4. beta-glucuronidase reaction product export 1-OH-midazolam
   1-OH-midazolam [cytosol] -> 1-OH-midazolam [extracellular space]

5. Glucuronate transport in via proton symport 2-hydroxy-atorvastatin-acyl-glucuronide
   2-hydroxy-atorvastatin-acyl-glucuronide [extracellular space] + H+ [extracellular space] -> 2-hydroxy-atorvastatin-acyl-glucuronide [cytosol] + H+ [cytosol]

6. beta-glucuronidase reaction product export 2-hydroxy-atorvastatin-acid / ortho-hydroxy-atorvastatin acid
   2-hydroxy-atorvastatin-acid / ortho-hydroxy-atorvastatin acid [cytosol] -> 2-hydroxy-atorvastatin-acid / ortho-hydroxy-atorvastatin acid [extracellular space]

7. Glucuronate transport in via proton symport 2-hydroxy-atorvastatin-lactone-glucuronide
   2-hydroxy-atorvastatin-lactone-glucuronide [extracellular space] + H+ [extracellular space] -> 2-hydroxy-atorvastatin-lactone-glucuronide [cytosol] + H+ [cytosol]

8. beta-glucuronidase reaction product export 2-hydroxy-atorvastatin-lactone / ortho-hydroxy-atorvastatin lactone
   2-hydroxy-atorvastatin-lactone / ortho-hydroxy-atorvastatin lactone [cytosol] -> 2-hydroxy-atorvastatin-lactone / ortho-hydroxy-atorvastatin lactone [extracellular space]

9. Glucuronate transport in via proton symport (in),2-hydroxy S-ibuprofen-glucuronide
   2-hydroxy S-ibuprofen-glucuronide [extracellular space] + H+ [extracellular space] -> 2-hydroxy S-ibuprofen-glucuronide [cytosol] + H+ [cytosol]

10. beta-glucuronidase reaction product export,2-hydroxy-S-ibuprofen
   2-hydroxy-S-ibuprofen [cytosol] -> 2-hydroxy-S-ibuprofen [extracellular space]

11. Glucuronate transport in via proton symport 2-Hydroxy Carbamazepine Glucuronide
   2-Hydroxy Carbamazepine Glucuronide [extracellular space] + H+ [extracellular space] -> 2-Hydroxy Carbamazepine Glucuronide [cytosol] + H+ [cytosol]

12. beta-glucuronidase reaction product export 2-Hydroxycarbamazepine
   2-Hydroxycarbamazepine [cytosol] -> 2-Hydroxycarbamazepine [extracellular space]

13. Glucuronate transport in via proton symport 2-Hydroxymetronidazole Glucuronide
   2-Hydroxymetronidazole Glucuronide [extracellular space] + H+ [extracellular space] -> 2-Hydroxymetronidazole Glucuronide [cytosol] + H+ [cytosol]

14. beta-glucuronidase reaction product export 2-Hydroxymetronidazole
   2-Hydroxymetronidazole [cytosol] -> 2-Hydroxymetronidazole [extracellular space]

15. Glucuronate transport in via proton symport (in),3-hydroxy S-ibuprofen-glucuronide
   3-hydroxy S-ibuprofen-glucuronide [extracellular space] + H+ [extracellular space] -> 3-hydroxy S-ibuprofen-glucuronide [cytosol] + H+ [cytosol]

16. beta-glucuronidase reaction product export,3-hydroxy S-ibuprofen
   3-hydroxy S-ibuprofen [cytosol] -> 3-hydroxy S-ibuprofen [extracellular space]

17. beta-glucuronidase reaction product export 3-methoxy-acetaminophen
   3-methoxy-acetaminophen [cytosol] -> 3-methoxy-acetaminophen [extracellular space]

18. Glucuronate transport in via proton symport 3-Hydroxy Carbamazepine Glucuronide
   3-Hydroxy Carbamazepine Glucuronide [extracellular space] + H+ [extracellular space] -> 3-Hydroxy Carbamazepine Glucuronide [cytosol] + H+ [cytosol]

19. beta-glucuronidase reaction product export 3-Hydroxycarbamazepine
   3-Hydroxycarbamazepine [cytosol] -> 3-Hydroxycarbamazepine [extracellular space]

20. Glucuronate transport in via proton symport 3-Hydroxydesloratadine Glucuronide
   3-Hydroxydesloratadine Glucuronide [extracellular space] + H+ [extracellular space] -> 3-Hydroxydesloratadine Glucuronide [cytosol] + H+ [cytosol]

21. beta-glucuronidase reaction product export 3-Hydroxydesloratadine
   3-Hydroxydesloratadine [cytosol] -> 3-Hydroxydesloratadine [extracellular space]

22. Glucuronate transport in via proton symport 3-Hydroxy N-Desethylamiodarone Glucuronide (3-Hydroxy_MDEA_Glc) (M15)
   3-Hydroxy N-Desethylamiodarone Glucuronide (3-Hydroxy_MDEA_Glc) (M15) [extracellular space] + H+ [extracellular space] -> 3-Hydroxy N-Desethylamiodarone Glucuronide (3-Hydroxy_MDEA_Glc) (M15) [cytosol] + H+ [cytosol]

23. beta-glucuronidase reaction product export 3-Hydroxy N-Desethylamiodarone (3-Hydroxy_MDEA) (M8)
   3-Hydroxy N-Desethylamiodarone (3-Hydroxy_MDEA) (M8) [cytosol] -> 3-Hydroxy N-Desethylamiodarone (3-Hydroxy_MDEA) (M8) [extracellular space]

24. Glucuronate transport in via proton symport 3-Hydroxymorphinan O-Glucuronide
   3-Hydroxymorphinan O-Glucuronide [extracellular space] + H+ [extracellular space] -> 3-Hydroxymorphinan O-Glucuronide [cytosol] + H+ [cytosol]

25. beta-glucuronidase reaction product export 3-Hydroxymorphinan
   3-Hydroxymorphinan [cytosol] -> 3-Hydroxymorphinan [extracellular space]

26. Glucuronate transport in via proton symport 4-Dehydroxytempol 1-O-Glucuronide
   4-Dehydroxytempol 1-O-Glucuronide [extracellular space] + H+ [extracellular space] -> 4-Dehydroxytempol 1-O-Glucuronide [cytosol] + H+ [cytosol]

27. beta-glucuronidase reaction product export 4-Dehydroxytempol
   4-Dehydroxytempol [cytosol] -> 4-Dehydroxytempol [extracellular space]

28. Glucuronate transport in via proton symport 4-OH-midazolam-glucuronide
   4-OH-midazolam-glucuronide [extracellular space] + H+ [extracellular space] -> 4-OH-midazolam-glucuronide [cytosol] + H+ [cytosol]

29. beta-glucuronidase reaction product export 4-OH-midazolam
   4-OH-midazolam [cytosol] -> 4-OH-midazolam [extracellular space]

30. Glucuronate transport in via proton symport 4-Hydroxydiclofenac Glucuronide
   4-Hydroxydiclofenac Glucuronide [extracellular space] + H+ [extracellular space] -> 4-Hydroxydiclofenac Glucuronide [cytosol] + H+ [cytosol]

31. beta-glucuronidase reaction product export 4-Hydroxydiclofenac
   4-Hydroxydiclofenac [cytosol] -> 4-Hydroxydiclofenac [extracellular space]

32. Glucuronate transport in via proton symport 4-Hydroxybenzyl Ketoprofen Glucuronide
   4-Hydroxybenzyl Ketoprofen Glucuronide [extracellular space] + H+ [extracellular space] -> 4-Hydroxybenzyl Ketoprofen Glucuronide [cytosol] + H+ [cytosol]

33. beta-glucuronidase reaction product export 4-Hydroxybenzyl Ketoprofen
   4-Hydroxybenzyl Ketoprofen [cytosol] -> 4-Hydroxybenzyl Ketoprofen [extracellular space]

34. Glucuronate transport in via proton symport 4-Hydroxy Levamisole Glucuronide
   4-Hydroxy Levamisole Glucuronide [extracellular space] + H+ [extracellular space] -> 4-Hydroxy Levamisole Glucuronide [cytosol] + H+ [cytosol]

35. beta-glucuronidase reaction product export 4-Hydroxy Levamisole (M1)
   4-Hydroxy Levamisole (M1) [cytosol] -> 4-Hydroxy Levamisole (M1) [extracellular space]

36. Glucuronate transport in via proton symport 4-Hydroxymethamphetamine Glucuronide
   4-Hydroxymethamphetamine Glucuronide [extracellular space] + H+ [extracellular space] -> 4-Hydroxymethamphetamine Glucuronide [cytosol] + H+ [cytosol]

37. beta-glucuronidase reaction product export 4-Hydroxymethamphetamine
   4-Hydroxymethamphetamine [cytosol] -> 4-Hydroxymethamphetamine [extracellular space]

38. Glucuronate transport in via proton symport 4-Hydroxypropranolol Glucuronide
   4-Hydroxypropranolol Glucuronide [extracellular space] + H+ [extracellular space] -> 4-Hydroxypropranolol Glucuronide [cytosol] + H+ [cytosol]

39. beta-glucuronidase reaction product export 4-Hydroxypropanolol
   4-Hydroxypropanolol [cytosol] -> 4-Hydroxypropanolol [extracellular space]

40. Glucuronate transport in via proton symport 4-Hydroxy Triazolam Glucuronide
   4-Hydroxy Triazolam Glucuronide [extracellular space] + H+ [extracellular space] -> 4-Hydroxy Triazolam Glucuronide [cytosol] + H+ [cytosol]

41. beta-glucuronidase reaction product export 4-Hydroxytriazolam
   4-Hydroxytriazolam [cytosol] -> 4-Hydroxytriazolam [extracellular space]

42. Glucuronate transport in via proton symport 4-Hydroxyvoriconazole Glucuronide
   4-Hydroxyvoriconazole Glucuronide [extracellular space] + H+ [extracellular space] -> 4-Hydroxyvoriconazole Glucuronide [cytosol] + H+ [cytosol]

43. beta-glucuronidase reaction product export 4-Hydroxyvoriconazole
   4-Hydroxyvoriconazole [cytosol] -> 4-Hydroxyvoriconazole [extracellular space]

44. Glucuronate transport in via proton symport 5-hydroxy-fluvastatin-glucuronide
   5-hydroxy-fluvastatin-glucuronide [extracellular space] + H+ [extracellular space] -> 5-hydroxy-fluvastatin-glucuronide [cytosol] + H+ [cytosol]

45. beta-glucuronidase reaction product export 5-hydroxy-fluvastatin
   5-hydroxy-fluvastatin [cytosol] -> 5-hydroxy-fluvastatin [extracellular space]

46. Glucuronate transport in via proton symport 5-Hydroxy-Sulfapyridine-O-Glucuronide
   5-Hydroxy-Sulfapyridine-O-Glucuronide [extracellular space] + H+ [extracellular space] -> 5-Hydroxy-Sulfapyridine-O-Glucuronide [cytosol] + H+ [cytosol]

47. beta-glucuronidase reaction product export 5-Hydroxy-Sulfapyridine
   5-Hydroxy-Sulfapyridine [cytosol] -> 5-Hydroxy-Sulfapyridine [extracellular space]

48. Glucuronate transport in via proton symport 6-beta-OH-gliclazide-glucuronide
   6-beta-OH-gliclazide-glucuronide [extracellular space] + H+ [extracellular space] -> 6-beta-OH-gliclazide-glucuronide [cytosol] + H+ [cytosol]

49. beta-glucuronidase reaction product export 6-beta-OH-gliclazide
   6-beta-OH-gliclazide [cytosol] -> 6-beta-OH-gliclazide [extracellular space]

50. Glucuronate transport in via proton symport 6-hydroxy-fluvastatin-glucuronide
   6-hydroxy-fluvastatin-glucuronide [extracellular space] + H+ [extracellular space] -> 6-hydroxy-fluvastatin-glucuronide [cytosol] + H+ [cytosol]

51. beta-glucuronidase reaction product export 6-hydroxy-fluvastatin
   6-hydroxy-fluvastatin [cytosol] -> 6-hydroxy-fluvastatin [extracellular space]

52. Glucuronate transport in via proton symport (in),7-beta-OH-gliclazide-glucuronide
   7-beta-OH-gliclazide-glucuronide [extracellular space] + H+ [extracellular space] -> 7-beta-OH-gliclazide-glucuronide [cytosol] + H+ [cytosol]

53. beta-glucuronidase reaction product export,7-beta-OH-gliclazide
   7-beta-OH-gliclazide [cytosol] -> 7-beta-OH-gliclazide [extracellular space]

54. Glucuronate transport in via proton symport 7-hydroxy-Efavirenz Glucuronide
   7-hydroxy-Efavirenz Glucuronide [extracellular space] + H+ [extracellular space] -> 7-hydroxy-Efavirenz Glucuronide [cytosol] + H+ [cytosol]

55. beta-glucuronidase reaction product export 7-hydroxy-Efavirenz
   7-hydroxy-Efavirenz [cytosol] -> 7-hydroxy-Efavirenz [extracellular space]

56. Glucuronate transport in via proton symport 8 14-Dihydroxyefavirenz Glucuronide
   8,14-Dihydroxyefavirenz Glucuronide [extracellular space] + H+ [extracellular space] -> 8,14-Dihydroxyefavirenz Glucuronide [cytosol] + H+ [cytosol]

57. beta-glucuronidase reaction product export 8 14-Dihydroxyefavirenz
   8,14-Dihydroxyefavirenz [cytosol] -> 8,14-Dihydroxyefavirenz [extracellular space]

58. Glucuronate transport in via proton symport 8-hydroxy-Efavirenz Glucuronide
   8-hydroxy-Efavirenz Glucuronide [extracellular space] + H+ [extracellular space] -> 8-hydroxy-Efavirenz Glucuronide [cytosol] + H+ [cytosol]

59. beta-glucuronidase reaction product export 8-hydroxy-Efavirenz
   8-hydroxy-Efavirenz [cytosol] -> 8-hydroxy-Efavirenz [extracellular space]

60. Acetaldehyde Reversible Transport
   Acetaldehyde [extracellular space] <-> Acetaldehyde [cytosol]

61. N-acetylglucosamine transport via proton symport irreversible
   N-acetyl-D-glucosamine [extracellular space] + H+ [extracellular space] -> N-acetyl-D-glucosamine [cytosol] + H+ [cytosol]

62. N-Acetyl-D-glucosamine transport via PEP:Pyr PTS, EC 2.7.1.69
   N-acetyl-D-glucosamine [extracellular space] + Phosphoenolpyruvate [cytosol] -> N-acetyl-D-glucosamine 6-phosphate(2-) [cytosol] + Pyruvate [cytosol]
   Genes: SAG0341_RS112735 and unknown genes

63. Glucuronate transport in via proton symport Acetaminophen glucuronide
   Acetaminophen glucuronide [extracellular space] + H+ [extracellular space] -> Acetaminophen glucuronide [cytosol] + H+ [cytosol]

64. Glucuronate transport in via proton symport Acetaminophen Glucuronide
   Acetaminophen Glucuronide [extracellular space] + H+ [extracellular space] -> Acetaminophen Glucuronide [cytosol] + H+ [cytosol]

65. beta-glucuronidase reaction product export Acetaminophen
   acetaminophen/ paracetamol [cytosol] -> acetaminophen/ paracetamol [extracellular space]

66. N-acetylneuraminic acid uptake via ABC transporter
   N-acetylneuraminate [extracellular space] + ATP [cytosol] + H2O [cytosol] -> N-acetylneuraminate [cytosol] + ADP [cytosol] + H+ [cytosol] + phosphate [cytosol]

67. R acetoin diffusion
   (R)-Acetoin [extracellular space] <-> (R)-Acetoin [cytosol]

68. Glucuronate transport in via proton symport Acetyl 4-Aminobenzoylglycine Glucuronide
   Acetyl 4-Aminobenzoylglycine Glucuronide [extracellular space] + H+ [extracellular space] -> Acetyl 4-Aminobenzoylglycine Glucuronide [cytosol] + H+ [cytosol]

69. beta-glucuronidase reaction product export Acetyl 4-Aminobenzoylglycine
   Acetyl 4-Aminobenzoylglycine [cytosol] -> Acetyl 4-Aminobenzoylglycine [extracellular space]

70. acetate transporter
   Acetate [extracellular space] <-> Acetate [cytosol]

71. L-alanyl-L-aspartate transport via ABC system
   L-alanyl-L-aspartate [extracellular space] + ATP [cytosol] + H2O [cytosol] -> ADP [cytosol] + L-alanyl-L-aspartate [cytosol] + H+ [cytosol] + phosphate [cytosol]
   Genes: SAG0341_RS111830 or (SAG0341_RS111840 or SAG0341_RS120850) or (SAG0341_RS120855 or SAG0341_RS111835) or (SAG0341_RS119365 or SAG0341_RS111850)

72. L-alanyl-L-glutamine transport via ABC system
   L-alanyl-L-glutamine [extracellular space] + ATP [cytosol] + H2O [cytosol] -> ADP [cytosol] + L-alanyl-L-glutamine [cytosol] + H+ [cytosol] + phosphate [cytosol]
   Genes: SAG0341_RS111830 or (SAG0341_RS111840 or SAG0341_RS120850) or (SAG0341_RS120855 or SAG0341_RS111835) or (SAG0341_RS119365 or SAG0341_RS111850)

73. L-alanyl-L-glutamate transport via ABC system
   L-alanyl-L-glutamate [extracellular space] + ATP [cytosol] + H2O [cytosol] -> ADP [cytosol] + L-alanyl-L-glutamate [cytosol] + H+ [cytosol] + phosphate [cytosol]
   Genes: SAG0341_RS111830 or (SAG0341_RS111840 or SAG0341_RS120850) or (SAG0341_RS120855 or SAG0341_RS111835) or (SAG0341_RS111850 or SAG0341_RS119365)

74. L-alanylglycine transport via ABC system
   L-alanylglycine [extracellular space] + ATP [cytosol] + H2O [cytosol] -> ADP [cytosol] + L-alanylglycine [cytosol] + H+ [cytosol] + phosphate [cytosol]
   Genes: SAG0341_RS111830 or (SAG0341_RS120850 or SAG0341_RS111840) or (SAG0341_RS120855 or SAG0341_RS111835) or (SAG0341_RS111850 or SAG0341_RS119365)

75. L-alanyl-L-histidine transport via ABC system
   L-alanyl-L-histidine [extracellular space] + ATP [cytosol] + H2O [cytosol] -> ADP [cytosol] + L-alanyl-L-histidine [cytosol] + H+ [cytosol] + phosphate [cytosol]
   Genes: SAG0341_RS111830 or (SAG0341_RS120850 or SAG0341_RS111840) or (SAG0341_RS120855 or SAG0341_RS111835) or (SAG0341_RS119365 or SAG0341_RS111850)

76. L-alanyl-L-leucine transport via ABC system
   L-alanyl-L-leucine [extracellular space] + ATP [cytosol] + H2O [cytosol] -> ADP [cytosol] + L-alanyl-L-leucine [cytosol] + H+ [cytosol] + phosphate [cytosol]
   Genes: SAG0341_RS111830 or (SAG0341_RS120850 or SAG0341_RS111840) or (SAG0341_RS111835 or SAG0341_RS120855) or (SAG0341_RS111850 or SAG0341_RS119365)

77. L-alanyl-L-threonine transport via ABC system
   L-alanyl-L-threonine [extracellular space] + ATP [cytosol] + H2O [cytosol] -> ADP [cytosol] + L-alanyl-L-threonine [cytosol] + H+ [cytosol] + phosphate [cytosol]
   Genes: SAG0341_RS111830 or (SAG0341_RS111840 or SAG0341_RS120850) or (SAG0341_RS111835 or SAG0341_RS120855) or (SAG0341_RS111850 or SAG0341_RS119365)

78. L-Alanine Reversible Transport via Proton Symport
   L-alanine [extracellular space] + H+ [extracellular space] <-> L-alanine [cytosol] + H+ [cytosol]

79. Glucuronate transport in via proton symport 4-Hydroxyalprazolam Glucuronide
   4-Hydroxyalprazolam Glucuronide [extracellular space] + H+ [extracellular space] -> 4-Hydroxyalprazolam Glucuronide [cytosol] + H+ [cytosol]

80. beta-glucuronidase reaction product export 4-Hydroxyalprazolam
   4-Hydroxyalprazolam [cytosol] -> 4-Hydroxyalprazolam [extracellular space]

81. Glucuronate transport in via proton symport Alpha-Hydroxyalprazolam Glucuronide
   Alpha-Hydroxyalprazolam Glucuronide [extracellular space] + H+ [extracellular space] -> Alpha-Hydroxyalprazolam Glucuronide [cytosol] + H+ [cytosol]

82. beta-glucuronidase reaction product export Alpha-Hydroxyalprazolam
   Alpha-Hydroxyalprazolam [cytosol] -> Alpha-Hydroxyalprazolam [extracellular space]

83. Glucuronate transport in via proton symport Desmethylalfentanil Glucuronide (AM14 Glucuronide)
   Desmethylalfentanil Glucuronide (AM14 Glucuronide) [extracellular space] + H+ [extracellular space] -> Desmethylalfentanil Glucuronide (AM14 Glucuronide) [cytosol] + H+ [cytosol]

84. beta-glucuronidase reaction product export Desmethylalfentanil (AM14)
   Desmethylalfentanil (AM14) [cytosol] -> Desmethylalfentanil (AM14) [extracellular space]

85. beta-glucuronidase reaction product export AM1c (cyclosporine)
   AM1c (cyclosporine) [cytosol] -> AM1c (cyclosporine) [extracellular space]

86. Glucuronate transport in via proton symport AM1c-glucuronide (cyclosporine)
   AM1c-glucuronide (cyclosporine) [extracellular space] + H+ [extracellular space] -> AM1c-glucuronide (cyclosporine) [cytosol] + H+ [cytosol]

87. Glucuronate transport in via proton symport N-(4-Hydroxyphenyl)Propanamide Glucuronide (AM5 Glucuronide)
   N-(4-Hydroxyphenyl)Propanamide Glucuronide (AM5 Glucuronide) [extracellular space] + H+ [extracellular space] -> N-(4-Hydroxyphenyl)Propanamide Glucuronide (AM5 Glucuronide) [cytosol] + H+ [cytosol]

88. beta-glucuronidase reaction product export N-(4-Hydroxyphenyl)Propanamide (AM5)
   N-(4-Hydroxyphenyl)Propanamide (AM5) [cytosol] -> N-(4-Hydroxyphenyl)Propanamide (AM5) [extracellular space]

89. Glucuronate transport in via proton symport Desmethylnoralfentanil Glucuronide (AM6 Glucuronide)
   Desmethylnoralfentanil Glucuronide (AM6 Glucuronide) [extracellular space] + H+ [extracellular space] -> Desmethylnoralfentanil Glucuronide (AM6 Glucuronide) [cytosol] + H+ [cytosol]

90. beta-glucuronidase reaction product export Desmethylnoralfentanil (AM6)
   Desmethylnoralfentanil (AM6) [cytosol] -> Desmethylnoralfentanil (AM6) [extracellular space]

91. Glucuronate transport in via proton symport Carboxylamiodarone Glucuronide (M19)
   Carboxylamiodarone Glucuronide (M19) [extracellular space] + H+ [extracellular space] -> Carboxylamiodarone Glucuronide (M19) [cytosol] + H+ [cytosol]

92. beta-glucuronidase reaction product export Carboxylamiodarone (M12)
   Carboxylamiodarone (M12) [cytosol] -> Carboxylamiodarone (M12) [extracellular space]

93. Glucuronate transport in via proton symport Amiodarone Glucuronide (M16)
   Amiodarone Glucuronide (M16) [extracellular space] + H+ [extracellular space] -> Amiodarone Glucuronide (M16) [cytosol] + H+ [cytosol]

94. beta-glucuronidase reaction product export Amiodarone
   Amiodarone [cytosol] -> Amiodarone [extracellular space]

95. Glucuronate transport in via proton symport Amantadine M6 Glucuronide
   Amantadine M6 Glucuronide [extracellular space] + H+ [extracellular space] -> Amantadine M6 Glucuronide [cytosol] + H+ [cytosol]

96. beta-glucuronidase reaction product export Oxidation Product Of M3 M6
   Oxidation Product Of M3 M6 [cytosol] -> Oxidation Product Of M3 M6 [extracellular space]

97. Glucuronate transport in via proton symport 4-Aminobenzoylglycine Glucuronide
   4-Aminobenzoylglycine Glucuronide [extracellular space] + H+ [extracellular space] -> 4-Aminobenzoylglycine Glucuronide [cytosol] + H+ [cytosol]

98. beta-glucuronidase reaction product export 4-Aminobenzoylglycine
   4-Aminobenzoylglycine [cytosol] -> 4-Aminobenzoylglycine [extracellular space]

99. arbutin transport via PEP:Pyr PTS
   Arbutin [extracellular space] + Phosphoenolpyruvate [cytosol] -> Arbutin 6-phosphate [cytosol] + Pyruvate [cytosol]
   Genes: SAG0341_RS112735 and (SAG0341_RS112890 or SAG0341_RS114720) and (SAG0341_RS112890 or SAG0341_RS114720) and unknown gene and (SAG0341_RS112890 or SAG0341_RS114720)

100. L-arabinose transport via ABC system, EC 3.6.3.17
   L-arabinose [extracellular space] + ATP [cytosol] + H2O [cytosol] -> ADP [cytosol] + L-arabinose [cytosol] + H+ [cytosol] + phosphate [cytosol]
   Genes: SAG0341_RS115370

101. L arginine transport in via proton symport
   L-arginine [extracellular space] + H+ [extracellular space] -> L-arginine [cytosol] + H+ [cytosol]

102. Y+Lat2 Utilized Transport
   L-arginine [extracellular space] + Ornithine [cytosol] <-> L-arginine [cytosol] + Ornithine [extracellular space]
   Genes: SAG0341_RS117375 or SAG0341_RS117170

103. arsenobetaine transport in via ABC system
   Arsenobetaine [extracellular space] + ATP [cytosol] + H2O [cytosol] -> ADP [cytosol] + Arsenobetaine [cytosol] + H+ [cytosol] + phosphate [cytosol]
   Genes: SAG0341_RS114995 and SAG0341_RS115000 and SAG0341_RS114995

104. arsenobetaine transport in via proton symport
   Arsenobetaine [extracellular space] + H+ [extracellular space] <-> Arsenobetaine [cytosol] + H+ [cytosol]
   Genes: SAG0341_RS119615

105. L-aspartate reversible transport via proton symport
   L-aspartate [extracellular space] + H+ [extracellular space] <-> L-aspartate [cytosol] + H+ [cytosol]

106. beta-glucuronidase reaction product export atorvastatin-acid
   atorvastatin-acid [cytosol] -> atorvastatin-acid [extracellular space]

107. Glucuronate transport in via proton symport atorvastatin-acyl-glucuronide / G2
   atorvastatin-acyl-glucuronide / G2 [extracellular space] + H+ [extracellular space] -> atorvastatin-acyl-glucuronide / G2 [cytosol] + H+ [cytosol]

108. Glucuronate transport in via proton symport atorvastatin-ether-glucuronide -G1
   atorvastatin-ether-glucuronide -G1 [extracellular space] + H+ [extracellular space] -> atorvastatin-ether-glucuronide -G1 [cytosol] + H+ [cytosol]

109. Glucuronate transport in via proton symport atorvastatin-lactone-ether-glucuronide / G3
   atorvastatin-lactone-ether-glucuronide / G3 [extracellular space] + H+ [extracellular space] -> atorvastatin-lactone-ether-glucuronide / G3 [cytosol] + H+ [cytosol]

110. beta-glucuronidase reaction product export atorvastatin-lactone
   atorvastatin-lactone [cytosol] -> atorvastatin-lactone [extracellular space]

111. Glucuronate transport in via proton symport Bis-(P-Hydroxy-Phenyl)-Pyridyl-2-Methane Glucuronide
   Bis-(P-Hydroxy-Phenyl)-Pyridyl-2-Methane Glucuronide [extracellular space] + H+ [extracellular space] -> Bis-(P-Hydroxy-Phenyl)-Pyridyl-2-Methane Glucuronide [cytosol] + H+ [cytosol]

112. beta-glucuronidase reaction product export (Bis-(P-Hydroxyphenyl)-Pyridyl-2-Methane
   (Bis-(P-Hydroxyphenyl)-Pyridyl-2-Methane [cytosol] -> (Bis-(P-Hydroxyphenyl)-Pyridyl-2-Methane [extracellular space]

113. beta-glucuronidase reaction product export BILR 355
   BILR 355 [cytosol] -> BILR 355 [extracellular space]

114. Glucuronate transport in via proton symport BILR M10
   BILR M10 [extracellular space] + H+ [extracellular space] -> BILR M10 [cytosol] + H+ [cytosol]

115. Glucuronate transport in via proton symport BILR M12
   BILR M12 [extracellular space] + H+ [extracellular space] -> BILR M12 [cytosol] + H+ [cytosol]

116. beta-glucuronidase reaction product export BILR M14
   BILR M14 [cytosol] -> BILR M14 [extracellular space]

117. Glucuronate transport in via proton symport BILR M15
   BILR M15 [extracellular space] + H+ [extracellular space] -> BILR M15 [cytosol] + H+ [cytosol]

118. Glucuronate transport in via proton symport BILR M16
   BILR M16 [extracellular space] + H+ [extracellular space] -> BILR M16 [cytosol] + H+ [cytosol]

119. beta-glucuronidase reaction product export BILR M7
   BILR M7 [cytosol] -> BILR M7 [extracellular space]

120. Glucuronate transport in via proton symport Bosentan Glucuronide
   Bosentan Glucuronide [extracellular space] + H+ [extracellular space] -> Bosentan Glucuronide [cytosol] + H+ [cytosol]

121. beta-glucuronidase reaction product export Bosentan
   Bosentan [cytosol] -> Bosentan [extracellular space]

122. Biotin transport via ABC system
   ATP [cytosol] + Biotin [extracellular space] + H2O [cytosol] -> ADP [cytosol] + Biotin [cytosol] + H+ [cytosol] + phosphate [cytosol]
   Genes: SAG0341_RS118555 or SAG0341_RS118350

123. Glucuronate transport in via proton symport Benzoic Acid Glucuronide
   Benzoic Acid Glucuronide [extracellular space] + H+ [extracellular space] -> Benzoic Acid Glucuronide [cytosol] + H+ [cytosol]

124. beta-glucuronidase reaction product export Benzoate
   benzoate [cytosol] -> benzoate [extracellular space]

125. Glucuronate transport in via proton symport (in),S-carboxy ibuprofen glucuronide
   S-carboxy ibuprofen glucuronide [extracellular space] + H+ [extracellular space] -> S-carboxy ibuprofen glucuronide [cytosol] + H+ [cytosol]

126. beta-glucuronidase reaction product export,S-carboxy ibuprofen
   S-carboxy ibuprofen [cytosol] -> S-carboxy ibuprofen [extracellular space]

127. Calcium transport via proton antiport, irreversible
   calcium(2+) [extracellular space] + H+ [cytosol] -> calcium(2+) [cytosol] + H+ [extracellular space]

128. Glucuronate transport in via proton symport Carbamazepine Glucuronide
   Carbamazepine Glucuronide [extracellular space] + H+ [extracellular space] -> Carbamazepine Glucuronide [cytosol] + H+ [cytosol]

129. beta-glucuronidase reaction product export Carbamazepine
   Carbamazepine [cytosol] -> Carbamazepine [extracellular space]

130. cadmium transport out via ABC system, EC 3.6.3.3, 3.6.3.46
   ATP [cytosol] + Cadmium [cytosol] + H2O [cytosol] -> ADP [cytosol] + Cadmium [extracellular space] + H+ [cytosol] + phosphate [cytosol]
   Genes: SAG0341_RS122315 or SAG0341_RS122325 or SAG0341_RS122350

131. cadmium transport out via antiport, reversible
   Cadmium [cytosol] + H+ [extracellular space] + potassium [extracellular space] <-> Cadmium [extracellular space] + H+ [cytosol] + potassium [cytosol]
   Genes: SAG0341_RS0111545

132. potassium transport via uniport reversible (facilitated diffusion)
   potassium [extracellular space] <-> potassium [cytosol]

133. potassium proton antiporter irreversible
   H+ [extracellular space] + potassium [cytosol] -> H+ [cytosol] + potassium [extracellular space]
   Genes: (SAG0341_RS116485 or SAG0341_RS116300) or (SAG0341_RS116295 or SAG0341_RS116490)

134. Zinc transport out via antiport
   H+ [extracellular space] + potassium [extracellular space] + Zinc [cytosol] <-> H+ [cytosol] + potassium [cytosol] + Zinc [extracellular space]
   Genes: SAG0341_RS0111545

135. zinc transport via ABC system, EC 3.6.3.5
   ATP [cytosol] + H2O [cytosol] + Zinc [extracellular space] -> ADP [cytosol] + H+ [cytosol] + phosphate [cytosol] + Zinc [cytosol]
   Genes: SAG0341_RS117910 and unknown gene and SAG0341_RS117905

136. Glucuronate transport in via proton symport CD6168 Glucuronide
   CD6168 Glucuronide [extracellular space] + H+ [extracellular space] -> CD6168 Glucuronide [cytosol] + H+ [cytosol]

137. beta-glucuronidase reaction product export CD6168
   CD6168 [cytosol] -> CD6168 [extracellular space]

138. cellobiose transport via PEPPyr PTS
   cellobiose [extracellular space] + Phosphoenolpyruvate [cytosol] -> 6-Phospho-beta-D-glucosyl-(1,4)-D-glucose [cytosol] + Pyruvate [cytosol]
   Genes: (SAG0341_RS114935 and SAG0341_RS114945) or SAG0341_RS114940

139. L-cysteinylglycine transport via ABC system
   ATP [cytosol] + L-cysteinylglycine [extracellular space] + H2O [cytosol] -> ADP [cytosol] + L-cysteinylglycine [cytosol] + H+ [cytosol] + phosphate [cytosol]
   Genes: SAG0341_RS111830 or (SAG0341_RS111840 or SAG0341_RS120850) or (SAG0341_RS111835 or SAG0341_RS120855) or (SAG0341_RS119365 or SAG0341_RS111850)

140. Glucuronate transport in via proton symport Chloramphenicol 3-Glucuronide
   Chloramphenicol 3-Glucuronide [extracellular space] + H+ [extracellular space] -> Chloramphenicol 3-Glucuronide [cytosol] + H+ [cytosol]

141. choline transport via ABC system
   ATP [cytosol] + Choline [extracellular space] + H2O [cytosol] -> ADP [cytosol] + Choline [cytosol] + H+ [cytosol] + phosphate [cytosol]
   Genes: SAG0341_RS120765 and SAG0341_RS120780 and SAG0341_RS120775 and SAG0341_RS120770

142. Choline ABC transport
   ATP [cytosol] + Choline sulfate [extracellular space] + H2O [cytosol] -> ADP [cytosol] + Choline sulfate [cytosol] + H+ [cytosol] + phosphate [cytosol]
   Genes: SAG0341_RS120765 and SAG0341_RS120780 and SAG0341_RS120775 and SAG0341_RS120770

143. Glucuronate transport in via proton symport Carboxycelecoxib Glucuronide
   Carboxycelecoxib Glucuronide [extracellular space] + H+ [extracellular space] -> Carboxycelecoxib Glucuronide [cytosol] + H+ [cytosol]

144. beta-glucuronidase reaction product export Carboxycelecoxib
   Carboxycelecoxib [cytosol] -> Carboxycelecoxib [extracellular space]

145. Glucuronate transport in via proton symport Celecoxib Glucuronide
   Celecoxib Glucuronide [extracellular space] + H+ [extracellular space] -> Celecoxib Glucuronide [cytosol] + H+ [cytosol]

146. beta-glucuronidase reaction product export Celecoxib
   Celecoxib [cytosol] -> Celecoxib [extracellular space]

147. beta-glucuronidase reaction product export Clopidogrel Carboxylic Acid
   Clopidogrel Carboxylic Acid [cytosol] -> Clopidogrel Carboxylic Acid [extracellular space]

148. Glucuronate transport in via proton symport Clopidogrel Acyl-Beta-D-Glucuronide
   Clopidogrel Acyl-Beta-D-Glucuronide [extracellular space] + H+ [extracellular space] -> Clopidogrel Acyl-Beta-D-Glucuronide [cytosol] + H+ [cytosol]

149. CO2 Transporter via Diffusion
   CO2 [extracellular space] <-> CO2 [cytosol]

150. cobalt transport in/out via permease (no H+)
   Co2+ [cytosol] <-> Co2+ [extracellular space]
   Genes: SAG0341_RS118480 or SAG0341_RS112480 or SAG0341_RS120265

151. L-carnitine transport via ABC system
   ATP [cytosol] + L-Carnitine [extracellular space] + H2O [cytosol] -> ADP [cytosol] + L-Carnitine [cytosol] + H+ [cytosol] + phosphate [cytosol]
   Genes: SAG0341_RS120780 and SAG0341_RS120765 and SAG0341_RS120775 and SAG0341_RS120770

152. beta-glucuronidase reaction product export cerivastatin-M1
   cerivastatin-M1 [cytosol] -> cerivastatin-M1 [extracellular space]

153. beta-glucuronidase reaction product export cerivastatin-M23
   cerivastatin-M23 [cytosol] -> cerivastatin-M23 [extracellular space]

154. Crotono-betaine ABC transport
   ATP [cytosol] + crotonobetaine [extracellular space] + H2O [cytosol] -> ADP [cytosol] + crotonobetaine [cytosol] + H+ [cytosol] + phosphate [cytosol]
   Genes: SAG0341_RS115000 and SAG0341_RS114995 and SAG0341_RS114995

155. Glucuronate transport in via proton symport cerivastatin-M1-glucuronide
   cerivastatin-M1-glucuronide [extracellular space] + H+ [extracellular space] -> cerivastatin-M1-glucuronide [cytosol] + H+ [cytosol]